One subsystem of Nogales2008 - Genome-scale metabolic network of Pseudomonas putida (iJN746) (ankueken/network_reduction_by_balanced_complexes), a genome-scale metabolic model of Pseudomonas putida KT2440: 32 reactions and 18 genes.
The model file names no subsystems; reactions are grouped by the subsystem or pathway that their identifiers have in BiGG, VMH, KEGG or MetaCyc, so a group may be only a fragment of its pathway.

1. alcohol dehydrogenase (glycerol), EC 1.1.1.21, 1.1.1.72
   D-Glyceraldehyde + H+ + Nicotinamide adenine dinucleotide - reduced → Glycerol + Nicotinamide adenine dinucleotide  (cytosol)

2. glycerol kinase, EC 2.7.1.30
   ATP + Glycerol → ADP + Glycerol 3-phosphate + H+  (cytosol)
   Genes: PP_1075

3. glycerol-3-phosphate dehydrogenase (NADP), EC 1.1.1.94
   Glycerol 3-phosphate + Nicotinamide adenine dinucleotide phosphate → Dihydroxyacetone phosphate + H+ + Nicotinamide adenine dinucleotide phosphate - reduced  (cytosol)
   Genes: PP_4169

4. glycerol-3-phosphate dehydrogenase (NADP), EC 1.1.1.94
   Dihydroxyacetone phosphate + H+ + Nicotinamide adenine dinucleotide phosphate - reduced → Glycerol 3-phosphate + Nicotinamide adenine dinucleotide phosphate  (cytosol)
   Genes: PP_4169

5. glycerol kinase, EC 2.7.1.30
   ADP + Glycerol 3-phosphate + H+ → ATP + Glycerol  (cytosol)
   Genes: PP_1075

6. alcohol dehydrogenase (glycerol), EC 1.1.1.21, 1.1.1.72
   Glycerol + Nicotinamide adenine dinucleotide → D-Glyceraldehyde + H+ + Nicotinamide adenine dinucleotide - reduced  (cytosol)

7. aldehyde dehydrogenase (acetaldehyde, NAD), EC 1.2.1.3, 1.2.1.5
   Acetaldehyde + H2O + Nicotinamide adenine dinucleotide → Acetate + 2 H+ + Nicotinamide adenine dinucleotide - reduced  (cytosol)
   Genes: PP_5258 or PP_0545 or PP_2680 or PP_3463 or PP_2589 or PP_2694

8. aldehyde dehydrogenase (acetaldehyde, NAD), EC 1.2.1.3, 1.2.1.5
   Acetate + 2 H+ + Nicotinamide adenine dinucleotide - reduced → Acetaldehyde + H2O + Nicotinamide adenine dinucleotide  (cytosol)
   Genes: PP_5258 or PP_0545 or PP_2680 or PP_3463 or PP_2589 or PP_2694

9. gluconokinase, EC 2.7.1.12
   ATP + D-Gluconate → 6-Phospho-D-gluconate + ADP + H+  (cytosol)
   Genes: PP_3416

10. gluconokinase, EC 2.7.1.12
   6-Phospho-D-gluconate + ADP + H+ → ATP + D-Gluconate  (cytosol)
   Genes: PP_3416

11. hydroxypyruvate isomerase, EC 5.3.1.22
   Hydroxypyruvate → 2-Hydroxy-3-oxopropanoate  (cytosol)
   Genes: PP_4298

12. tartronate semialdehyde reductase, EC 1.1.1, 1.1.1.60
   2-Hydroxy-3-oxopropanoate + H+ + Nicotinamide adenine dinucleotide - reduced → (R)-Glycerate + Nicotinamide adenine dinucleotide  (cytosol)
   Genes: PP_4299

13. tartronate semialdehyde reductase, EC 1.1.1, 1.1.1.60
   (R)-Glycerate + Nicotinamide adenine dinucleotide → 2-Hydroxy-3-oxopropanoate + H+ + Nicotinamide adenine dinucleotide - reduced  (cytosol)
   Genes: PP_4299

14. hydroxypyruvate isomerase, EC 5.3.1.22
   2-Hydroxy-3-oxopropanoate → Hydroxypyruvate  (cytosol)
   Genes: PP_4298

15. 3-Methylbutanoyl-CoA:(acceptor) 2,3-oxidoreductase, EC 1.3.8.4, 1.3.8.7, 1.3.99.10
   Flavin adenine dinucleotide oxidized + Isovaleryl-CoA → 3-Methylbut-2-enoyl-CoA + Flavin adenine dinucleotide reduced  (cytosol)
   Genes: PP_4064

16. 3-Methylbutanoyl-CoA:(acceptor) 2,3-oxidoreductase, EC 1.3.8.4, 1.3.8.7, 1.3.99.10
   3-Methylbut-2-enoyl-CoA + Flavin adenine dinucleotide reduced → Flavin adenine dinucleotide oxidized + Isovaleryl-CoA  (cytosol)
   Genes: PP_4064

17. 2-methylcitrate dehydratase, EC 4.2.1.79
   2-Methylcitrate → cis-2-Methylaconitate + H2O  (cytosol)
   Genes: PP_2338

18. 2-methylisocitrate dehydratase, EC 4.2.1.99
   cis-2-Methylaconitate + H2O → methylisocitrate  (cytosol)
   Genes: PP_2336

19. methylisocitrate lyase, EC 4.1.3.30
   methylisocitrate → Pyruvate + Succinate  (cytosol)
   Genes: PP_2334

20. methylisocitrate lyase, EC 4.1.3.30
   Pyruvate + Succinate → methylisocitrate  (cytosol)
   Genes: PP_2334

21. 2-methylisocitrate dehydratase, EC 4.2.1.99
   methylisocitrate → cis-2-Methylaconitate + H2O  (cytosol)
   Genes: PP_2336

22. 2-methylcitrate dehydratase, EC 4.2.1.79
   cis-2-Methylaconitate + H2O → 2-Methylcitrate  (cytosol)
   Genes: PP_2338

23. 2-methylcitrate synthase, EC 2.3.3.5
   2-Methylcitrate + Coenzyme A + H+ → H2O + Oxaloacetate + Propanoyl-CoA  (cytosol)
   Genes: PP_2335

24. 2-methylcitrate synthase, EC 2.3.3.5
   H2O + Oxaloacetate + Propanoyl-CoA → 2-Methylcitrate + Coenzyme A + H+  (cytosol)
   Genes: PP_2335

25. phosphoglucomutase, EC 5.4.2.2, 5.4.2.5, 5.4.2.8
   D-Glucose 1-phosphate → D-Glucose 6-phosphate  (cytosol)
   Genes: PP_1777

26. phosphoglucomutase, EC 5.4.2.2, 5.4.2.5, 5.4.2.8
   D-Glucose 6-phosphate → D-Glucose 1-phosphate  (cytosol)
   Genes: PP_1777

27. phosphopentomutase, EC 5.4.2, 5.4.2.2, 5.4.2.7
   alpha-D-Ribose 1-phosphate → alpha-D-Ribose 5-phosphate  (cytosol)
   Genes: PP_1777

28. phosphopentomutase, EC 5.4.2, 5.4.2.2, 5.4.2.7
   alpha-D-Ribose 5-phosphate → alpha-D-Ribose 1-phosphate  (cytosol)
   Genes: PP_1777

29. ribose 1-phosphokinase
   ATP + alpha-D-Ribose 1-phosphate → ADP + H+ + D-Ribose 1,5-bisphosphate  (cytosol)

30. ribose-1,5-bisphosphokinase, EC 2.7.4.23
   ATP + D-Ribose 1,5-bisphosphate → ADP + 5-Phospho-alpha-D-ribose 1-diphosphate  (cytosol)
   Genes: PP_4469

31. ribose-1,5-bisphosphokinase, EC 2.7.4.23
   ADP + 5-Phospho-alpha-D-ribose 1-diphosphate → ATP + D-Ribose 1,5-bisphosphate  (cytosol)
   Genes: PP_4469

32. ribose 1-phosphokinase
   ADP + H+ + D-Ribose 1,5-bisphosphate → ATP + alpha-D-Ribose 1-phosphate  (cytosol)

Subsystem: Alternate Carbon Metabolism